Lipoic acid metabolism - Xylella fastidiosa MUL0034
KEGG pathway xfl00785
Organism: Xylella fastidiosa MUL0034 (Prokaryotes > Bacteria > other Gammaproteobacteria > Xylella)
The steps and any description are KEGG's general ones. This genome's genes are matched to them by orthology.
Only part of this genome's gene assignments is listed here.
Class: Metabolism > Metabolism of cofactors and vitamins

[Pyruvate oxidation, pyruvate => acetyl-CoA (module M00307, complete in this genome)]
1) Pyruvate + Thiamin diphosphate => 2-(alpha-Hydroxyethyl)thiamine diphosphate. Pyruvate + Thiamin diphosphate <=> 2-(alpha-Hydroxyethyl)thiamine diphosphate + CO2 (R00014, EC 1.2.4.1). Catalysed by pyruvate dehydrogenase E1 component: aceE (P303_07270).
2) 2-(alpha-Hydroxyethyl)thiamine diphosphate + Enzyme N6-(lipoyl)lysine <=> [Dihydrolipoyllysine-residue acetyltransferase] S-acetyldihydrolipoyllysine + Thiamin diphosphate (R03270, EC 1.2.4.1). Catalysed by pyruvate dehydrogenase E1 component: aceE.
3) [Dihydrolipoyllysine-residue acetyltransferase] S-acetyldihydrolipoyllysine => Acetyl-CoA + Enzyme N6-(dihydrolipoyl)lysine. Acetyl-CoA + Enzyme N6-(dihydrolipoyl)lysine <=> CoA + [Dihydrolipoyllysine-residue acetyltransferase] S-acetyldihydrolipoyllysine (R02569, EC 2.3.1.12). Catalysed by pyruvate dehydrogenase E2 component (dihydrolipoyllysine-residue acetyltransferase): P303_00810.
  Alternative to steps 1-3: Pyruvate => Acetyl-CoA. Pyruvate + CoA + NAD+ <=> Acetyl-CoA + CO2 + NADH + H+ (R00209, EC 1.2.1.104). Catalysed by pyruvate dehydrogenase E1 component: aceE; dihydrolipoyl dehydrogenase: P303_00805, P303_03750; pyruvate dehydrogenase E2 component (dihydrolipoyllysine-residue acetyltransferase): P303_00810.
4) Enzyme N6-(dihydrolipoyl)lysine <=> Enzyme N6-(lipoyl)lysine. Enzyme N6-(dihydrolipoyl)lysine + NAD+ <=> Enzyme N6-(lipoyl)lysine + NADH + H+ (R07618, EC 1.8.1.4). Catalysed by dihydrolipoyl dehydrogenase: P303_00805, P303_03750.

[Lipoic acid biosynthesis, plants and bacteria, octanoyl-ACP => dihydrolipoyl-E2/H (module M00881, complete in this genome)]
1) Octanoyl-[acp] => [Lipoyl-carrier protein E2]-N6-octanoyl-L-lysine. Octanoyl-[acp] + Lipoyl-carrier protein E2 <=> [Lipoyl-carrier protein E2]-N6-octanoyl-L-lysine + Acyl-carrier protein (R12427, EC 2.3.1.181). Catalysed by lipoyl(octanoyl) transferase: P303_02200.
2) [Lipoyl-carrier protein E2]-N6-octanoyl-L-lysine => Enzyme N6-(dihydrolipoyl)lysine. [Lipoyl-carrier protein E2]-N6-octanoyl-L-lysine + [Fe-S] cluster scaffold protein carrying a [4Fe-4S]2+ cluster + 2 S-Adenosyl-L-methionine + 2 Reduced [2Fe-2S] ferredoxin + 8 H+ <=> Enzyme N6-(dihydrolipoyl)lysine + [Fe-S] cluster scaffold protein + 2 Hydrogen sulfide + 4 Fe2+ + 2 L-Methionine + 2 5'-Deoxyadenosine + 2 Oxidized [2Fe-2S] ferredoxin (R12423, EC 2.8.1.8). Catalysed by lipoyl synthase: P303_02195.
3) From the substrate of step 1: Octanoyl-[acp] => [Glycine cleavage system H]-N6-octanoyl-L-lysine. Octanoyl-[acp] + Glycine cleavage system H <=> [Glycine cleavage system H]-N6-octanoyl-L-lysine + Acyl-carrier protein (R12428, EC 2.3.1.181). Catalysed by lipoyl(octanoyl) transferase: P303_02200.
4) [Glycine cleavage system H]-N6-octanoyl-L-lysine => Dihydrolipoylprotein. [Glycine cleavage system H]-N6-octanoyl-L-lysine + [Fe-S] cluster scaffold protein carrying a [4Fe-4S]2+ cluster + 2 S-Adenosyl-L-methionine + 2 Reduced [2Fe-2S] ferredoxin + 8 H+ <=> Dihydrolipoylprotein + [Fe-S] cluster scaffold protein + 2 Hydrogen sulfide + 4 Fe2+ + 2 L-Methionine + 2 5'-Deoxyadenosine + 2 Oxidized [2Fe-2S] ferredoxin (R12424, EC 2.8.1.8). Catalysed by lipoyl synthase: P303_02195.

[Glycine cleavage system (module M00621, complete in this genome)]
1) Glycine + Lipoylprotein <=> [Protein]-S8-aminomethyldihydrolipoyllysine + CO2 (R03425, EC 1.4.4.2). Catalysed by glycine cleavage system P protein (glycine dehydrogenase): P303_02700.
2) [Protein]-S8-aminomethyldihydrolipoyllysine + Tetrahydrofolate <=> Dihydrolipoylprotein + 5,10-Methylenetetrahydrofolate + Ammonia (R04125, EC 2.1.2.10). Catalysed by glycine cleavage system T protein (aminomethyltransferase): gcvT (P303_11150).
3) Dihydrolipoylprotein <=> Lipoylprotein. Dihydrolipoylprotein + NAD+ <=> Lipoylprotein + NADH + H+ (R03815, EC 1.8.1.4). Catalysed by dihydrolipoyl dehydrogenase: P303_00805, P303_03750.
4) From the substrate of step 2: Glycine + Tetrahydrofolate => Ammonia + 5,10-Methylenetetrahydrofolate. Glycine + Tetrahydrofolate + NAD+ <=> 5,10-Methylenetetrahydrofolate + Ammonia + CO2 + NADH + H+ (R01221, EC 1.4.1.27). Catalysed by glycine cleavage system P protein (glycine dehydrogenase): P303_02700; dihydrolipoyl dehydrogenase: P303_00805, P303_03750; glycine cleavage system T protein (aminomethyltransferase): gcvT; glycine cleavage system H protein: P303_11160.

[Further reactions]
  2-Oxoglutarate + Thiamin diphosphate => 3-Carboxy-1-hydroxypropyl-ThPP. 2-Oxoglutarate + Thiamin diphosphate <=> 3-Carboxy-1-hydroxypropyl-ThPP + CO2 (R00621, EC 1.2.4.2). Catalysed by 2-oxoglutarate dehydrogenase E1 component: P303_03765.
  3-Carboxy-1-hydroxypropyl-ThPP + Enzyme N6-(lipoyl)lysine <=> [Dihydrolipoyllysine-residue succinyltransferase] S-succinyldihydrolipoyllysine + Thiamin diphosphate (R03316, EC 1.2.4.2). Catalysed by 2-oxoglutarate dehydrogenase E1 component: P303_03765.
  [Dihydrolipoyllysine-residue succinyltransferase] S-glutaryldihydrolipoyllysine => Enzyme N6-(dihydrolipoyl)lysine + Glutaryl-CoA. Glutaryl-CoA + Enzyme N6-(dihydrolipoyl)lysine <=> CoA + [Dihydrolipoyllysine-residue succinyltransferase] S-glutaryldihydrolipoyllysine (R02571, EC 2.3.1.61). Catalysed by 2-oxoglutarate dehydrogenase E2 component (dihydrolipoamide succinyltransferase): P303_03760.
  [Dihydrolipoyllysine-residue succinyltransferase] S-succinyldihydrolipoyllysine => Succinyl-CoA + Enzyme N6-(dihydrolipoyl)lysine. Succinyl-CoA + Enzyme N6-(dihydrolipoyl)lysine <=> CoA + [Dihydrolipoyllysine-residue succinyltransferase] S-succinyldihydrolipoyllysine (R02570, EC 2.3.1.61). Catalysed by 2-oxoglutarate dehydrogenase E2 component (dihydrolipoamide succinyltransferase): P303_03760.

[Modules complete in this genome]
  Glycine cleavage system (M00621)
  Pyruvate oxidation, pyruvate => acetyl-CoA (M00307)
  Lipoic acid biosynthesis, plants and bacteria, octanoyl-ACP => dihydrolipoyl-E2/H (M00881)
